Glycerophospholipid metabolism in Tannerella forsythia 92A2
Subsystem of EMBL GEMs Tannerella forsythia 92A2, a genome-scale metabolic model of Tannerella forsythia 92A2. It holds 91 reactions and 8 genes.
The model file names no subsystems; reactions are grouped by the subsystem or pathway that their identifiers have in BiGG, VMH, KEGG or MetaCyc, so a group may be only a fragment of its pathway.

- 1,2-Diacyl-sn-glycerol (ditetradecanoyl, n-C14:0) + ATP -> ADP + H+ + 1,2-ditetradecanoyl-sn-glycerol 3-phosphate in the cytosol. Diacylglycerol kinase (n-C14:0), no gene assigned.
- CTP + H+ + 1,2-ditetradecanoyl-sn-glycerol 3-phosphate -> CDP-1,2-ditetradecanoylglycerol + Diphosphate in the cytosol. CDP-diacylglycerol synthetase (n-C14:0) (EC 2.7.7.41), encoded by BFO_RS12780.
- CDP-1,2-ditetradecanoylglycerol + Glycerol 3-phosphate -> CMP + H+ + Phosphatidylglycerophosphate (ditetradecanoyl, n-C14:0) in the cytosol. Phosphatidylglycerol synthase (n-C14:0), encoded by WP_080561854.1.
- 1,2-Diacyl-sn-glycerol (dihexadec-9-enoyl, n-C16:1) + ATP -> ADP + H+ + 1,2-dihexadec-9-enoyl-sn-glycerol 3-phosphate in the cytosol. Diacylglycerol kinase (n-C16:1), no gene assigned.
- CTP + H+ + 1,2-dihexadec-9-enoyl-sn-glycerol 3-phosphate -> CDP-1,2-dihexadec-9-enoylglycerol + Diphosphate in the cytosol. CDP-diacylglycerol synthetase (n-C16:1) (EC 2.7.7.41), encoded by BFO_RS12780.
- CDP-1,2-dihexadec-9-enoylglycerol + Glycerol 3-phosphate -> CMP + H+ + Phosphatidylglycerophosphate (dihexadec-9-enoyl, n-C16:1) in the cytosol. Phosphatidylglycerol synthase (n-C16:1) (EC 2.7.8.5), encoded by WP_080561854.1.
- 2-dodecanoyl-sn-glycerol 3-phosphate + H2O -> Dodecanoate (n-C12:0) + Glycerol 3-phosphate + 2 H+ in the cytosol. Lysophospholipase L2 (2-acylglycerophosphotidate, n-C12:0) (EC 3.1.1.5), no gene assigned.
- 2-Acyl-sn-glycero-3-phosphoethanolamine (n-C12:0) + ATP + Dodecanoate (n-C12:0) -> AMP + Phosphatidylethanolamine (didodecanoyl, n-C12:0) + Diphosphate in the cytosol. 2-acyl-glycerophospho-ethanolamine acyltransferase (n-C12:0), encoded by BFO_RS13100.
- 2-Acyl-sn-glycero-3-phosphoglycerol (n-C12:0) + ATP + Dodecanoate (n-C12:0) -> AMP + Phosphatidylglycerol (didodecanoyl, n-C12:0) + Diphosphate in the cytosol. 2-acyl-glycerophospho-glycerol acyltransferase (n-C12:0), encoded by BFO_RS13100.
- Dodecanoyl-ACP (n-C12:0ACP) + Glycerol 3-phosphate -> 1-dodecanoyl-sn-glycerol 3-phosphate + Acyl carrier protein in the cytosol. Glycerol-3-phosphate acyltransferase (C12:0) (EC 2.3.1.15), no gene assigned.
- 1-dodecanoyl-sn-glycerol 3-phosphate + Dodecanoyl-ACP (n-C12:0ACP) -> Acyl carrier protein + 1,2-didodecanoyl-sn-glycerol 3-phosphate in the cytosol. 1-tetradecanoyl-sn-glycerol 3-phosphate O-acyltransferase (n-C12:0) (EC 2.3.1.51), encoded by BFO_RS00035.
- CTP + H+ + 1,2-didodecanoyl-sn-glycerol 3-phosphate -> CDP-1,2-didodecanoylglycerol + Diphosphate in the cytosol. CDP-diacylglycerol synthetase (n-C12:0) (EC 2.7.7.41), encoded by BFO_RS12780.
- CDP-1,2-didodecanoylglycerol + Glycerol 3-phosphate -> CMP + H+ + Phosphatidylglycerophosphate (didodecanoyl, n-C12:0) in the cytosol. Phosphatidylglycerol synthase (n-C12:0) (EC 2.7.8.5), encoded by WP_080561854.1.
- Glycerol 3-phosphate + Myristoyl-ACP (n-C14:0ACP) -> 1-tetradecanoyl-sn-glycerol 3-phosphate + Acyl carrier protein in the cytosol. Glycerol-3-phosphate acyltransferase (C14:0) (EC 2.3.1.15), no gene assigned.
- 1-tetradecanoyl-sn-glycerol 3-phosphate + Myristoyl-ACP (n-C14:0ACP) -> Acyl carrier protein + 1,2-ditetradecanoyl-sn-glycerol 3-phosphate in the cytosol. 1-tetradecanoyl-sn-glycerol 3-phosphate O-acyltransferase (n-C14:0) (EC 2.3.1.51), encoded by BFO_RS00035.
- Glycerol 3-phosphate + Cis-tetradec-7-enoyl-[acyl-carrier protein] (n-C14:1) -> 1-tetradec-7-enoyl-sn-glycerol 3-phosphate + Acyl carrier protein in the cytosol. Glycerol-3-phosphate acyltransferase (C14:1) (EC 2.3.1.15), no gene assigned.
- 1-tetradec-7-enoyl-sn-glycerol 3-phosphate + Cis-tetradec-7-enoyl-[acyl-carrier protein] (n-C14:1) -> Acyl carrier protein + 1,2-ditetradec-7-enoyl-sn-glycerol 3-phosphate in the cytosol. 1-tetradec-7-enoyl-sn-glycerol 3-phosphate O-acyltransferase (n-C14:1) (EC 2.3.1.51), encoded by BFO_RS00035.
- CTP + H+ + 1,2-ditetradec-7-enoyl-sn-glycerol 3-phosphate -> CDP-1,2-ditetradec-7-enoylglycerol + Diphosphate in the cytosol. CDP-diacylglycerol synthetase (n-C14:1) (EC 2.7.7.41), no gene assigned.
- CDP-1,2-ditetradec-7-enoylglycerol + Glycerol 3-phosphate -> CMP + H+ + Phosphatidylglycerophosphate (ditetradec-7-enoyl, n-C14:1) in the cytosol. Phosphatidylglycerol synthase (n-C14:1), encoded by WP_080561854.1.
- CDP-1,2-ditetradec-7-enoylglycerol + L-Serine -> CMP + H+ + Phosphatidylserine (ditetradec-7-enoyl, n-C14:1) in the cytosol. Phosphatidylserine syntase (n-C14:1), no gene assigned.
- H+ + Phosphatidylserine (ditetradec-7-enoyl, n-C14:1) -> CO2 + Phosphatidylethanolamine (ditetradec-7-enoyl, n-C14:1) in the cytosol. Phosphatidylserine decarboxylase (n-C14:1), encoded by BFO_RS08285.
- Glycerol 3-phosphate + Palmitoyl-ACP (n-C16:0ACP) -> 1-hexadecanoyl-sn-glycerol 3-phosphate + Acyl carrier protein in the cytosol. Glycerol-3-phosphate acyltransferase (C16:0) (EC 2.3.1.15), no gene assigned.
- 1-hexadecanoyl-sn-glycerol 3-phosphate + Palmitoyl-ACP (n-C16:0ACP) -> Acyl carrier protein + 1,2-dihexadecanoyl-sn-glycerol 3-phosphate in the cytosol. 1-hexadecanoyl-sn-glycerol 3-phosphate O-acyltransferase (n-C16:0) (EC 2.3.1.51), encoded by BFO_RS00035.
- CTP + H+ + 1,2-dihexadecanoyl-sn-glycerol 3-phosphate -> CDP-1,2-dihexadecanoylglycerol + Diphosphate in the cytosol. CDP-diacylglycerol synthetase (n-C16:0) (EC 2.7.7.41), encoded by BFO_RS12780.
- CDP-1,2-dihexadecanoylglycerol + Glycerol 3-phosphate -> CMP + H+ + Phosphatidylglycerophosphate (dihexadecanoyl, n-C16:0) in the cytosol. Phosphatidylglycerol synthase (n-C16:0) (EC 2.7.8.5), encoded by WP_080561854.1.
- Glycerol 3-phosphate + Cis-hexadec-9-enoyl-[acyl-carrier protein] (n-C16:1) -> 1-hexadec-9-enoyl-sn-glycerol 3-phosphate + Acyl carrier protein in the cytosol. Glycerol-3-phosphate acyltransferase (C16:1) (EC 2.3.1.15), no gene assigned.
- 1-hexadec-9-enoyl-sn-glycerol 3-phosphate + Cis-hexadec-9-enoyl-[acyl-carrier protein] (n-C16:1) -> Acyl carrier protein + 1,2-dihexadec-9-enoyl-sn-glycerol 3-phosphate in the cytosol. 1-hexadec-7-enoyl-sn-glycerol 3-phosphate O-acyltransferase (n-C16:1) (EC 2.3.1.51), encoded by BFO_RS00035.
- Glycerol 3-phosphate + Octadecanoyl-ACP (n-C18:0ACP) -> 1-octadecanoyl-sn-glycerol 3-phosphate + Acyl carrier protein in the cytosol. Glycerol-3-phosphate acyltransferase (C18:0) (EC 2.3.1.15), no gene assigned.
- 1-octadecanoyl-sn-glycerol 3-phosphate + Octadecanoyl-ACP (n-C18:0ACP) -> Acyl carrier protein + 1,2-dioctadecanoyl-sn-glycerol 3-phosphate in the cytosol. 1-octadecanoyl-sn-glycerol 3-phosphate O-acyltransferase (n-C18:0) (EC 2.3.1.51), encoded by BFO_RS00035.
- CTP + H+ + 1,2-dioctadecanoyl-sn-glycerol 3-phosphate -> CDP-1,2-dioctadecanoylglycerol + Diphosphate in the cytosol. CDP-diacylglycerol synthetase (n-C18:0) (EC 2.7.7.41), encoded by BFO_RS12780.
- CDP-1,2-dioctadecanoylglycerol + Glycerol 3-phosphate -> CMP + H+ + Phosphatidylglycerophosphate (dioctadecanoyl, n-C18:0) in the cytosol. Phosphatidylglycerol synthase (n-C18:0) (EC 2.7.8.5), encoded by WP_080561854.1.
- Glycerol 3-phosphate + Cis-octadec-11-enoyl-[acyl-carrier protein] (n-C18:1) -> 1-octadec-11-enoyl-sn-glycerol 3-phosphate + Acyl carrier protein in the cytosol. Glycerol-3-phosphate acyltransferase (C18:1) (EC 2.3.1.15), no gene assigned.
- 1-octadec-11-enoyl-sn-glycerol 3-phosphate + Cis-octadec-11-enoyl-[acyl-carrier protein] (n-C18:1) -> Acyl carrier protein + 1,2-dioctadec-11-enoyl-sn-glycerol 3-phosphate in the cytosol. 1-octadec-7-enoyl-sn-glycerol 3-phosphate O-acyltransferase (n-C18:1) (EC 2.3.1.51), encoded by BFO_RS00035.
- CTP + H+ + 1,2-dioctadec-11-enoyl-sn-glycerol 3-phosphate -> CDP-1,2-dioctadec-11-enoylglycerol + Diphosphate in the cytosol. CDP-diacylglycerol synthetase (n-C18:1) (EC 2.7.7.41), encoded by BFO_RS12780.
- CDP-1,2-dioctadec-11-enoylglycerol + Glycerol 3-phosphate -> CMP + H+ + Phosphatidylglycerophosphate (dioctadec-11-enoyl, n-C18:1) in the cytosol. Phosphatidylglycerol synthase (n-C18:1) (EC 2.7.8.5), encoded by WP_080561854.1.
- Glycerol 3-phosphate + NAD+ <-> Dihydroxyacetone phosphate + H+ + NADH in the cytosol. Glycerol-3-phosphate dehydrogenase (NAD) (EC 1.1.1.94), encoded by BFO_RS13875.
- 2-tetradec-7-enoyl-sn-glycerol 3-phosphate + H2O -> Glycerol 3-phosphate + 2 H+ + Tetradecenoate (n-C14:1) in the cytosol. Lysophospholipase L2 (2-acylglycerophosphotidate, n-C14:1) (EC 3.1.1.5), no gene assigned.
- 2-Acyl-sn-glycero-3-phosphoethanolamine (n-C14:1) + ATP + Tetradecenoate (n-C14:1) -> AMP + Phosphatidylethanolamine (ditetradec-7-enoyl, n-C14:1) + Diphosphate in the cytosol. 2-acyl-glycerophospho-ethanolamine acyltransferase (n-C14:1), encoded by BFO_RS13100.
- 2-Acyl-sn-glycero-3-phosphoglycerol (n-C14:1) + ATP + Tetradecenoate (n-C14:1) -> AMP + Phosphatidylglycerol (ditetradec-7-enoyl, n-C14:1) + Diphosphate in the cytosol. 2-acyl-glycerophospho-glycerol acyltransferase (n-C14:1), encoded by BFO_RS13100.
- 2-hexadecanoyl-sn-glycerol 3-phosphate + H2O -> Glycerol 3-phosphate + 2 H+ + Hexadecanoate (n-C16:0) in the cytosol. Lysophospholipase L2 (2-acylglycerophosphotidate, n-C16:0) (EC 3.1.1.5), no gene assigned.
- 2-Acyl-sn-glycero-3-phosphoethanolamine (n-C16:0) + ATP + Hexadecanoate (n-C16:0) -> AMP + Phosphatidylethanolamine (dihexadecanoyl, n-C16:0) + Diphosphate in the cytosol. 2-acyl-glycerophospho-ethanolamine acyltransferase (n-C16:0) (EC 2.3.1.40), encoded by BFO_RS13100.
- 2-Acyl-sn-glycero-3-phosphoglycerol (n-C16:0) + ATP + Hexadecanoate (n-C16:0) -> AMP + Phosphatidylglycerol (dihexadecanoyl, n-C16:0) + Diphosphate in the cytosol. 2-acyl-glycerophospho-glycerol acyltransferase (n-C16:0), encoded by BFO_RS13100.
- 2-octadecanoyl-sn-glycerol 3-phosphate + H2O -> Glycerol 3-phosphate + 2 H+ + Octadecanoate (n-C18:0) in the cytosol. Lysophospholipase L2 (2-acylglycerophosphotidate, n-C18:0) (EC 3.1.1.5), no gene assigned.
- 2-Acyl-sn-glycero-3-phosphoethanolamine (n-C18:0) + ATP + Octadecanoate (n-C18:0) -> AMP + Phosphatidylethanolamine (dioctadecanoyl, n-C18:0) + Diphosphate in the cytosol. 2-acyl-glycerophospho-ethanolamine acyltransferase (n-C18:0) (EC 2.3.1.40), encoded by BFO_RS13100.
- 2-Acyl-sn-glycero-3-phosphoglycerol (n-C18:0) + ATP + Octadecanoate (n-C18:0) -> AMP + Phosphatidylglycerol (dioctadecanoyl, n-C18:0) + Diphosphate in the cytosol. 2-acyl-glycerophospho-glycerol acyltransferase (n-C18:0), encoded by BFO_RS13100.
- 2-octadec-11-enoyl-sn-glycerol 3-phosphate + H2O -> Glycerol 3-phosphate + 2 H+ + Octadecenoate (n-C18:1) in the cytosol. Lysophospholipase L2 (2-acylglycerophosphotidate, n-C18:1), no gene assigned.
- 2-Acyl-sn-glycero-3-phosphoethanolamine (n-C18:1) + ATP + Octadecenoate (n-C18:1) -> AMP + Phosphatidylethanolamine (dioctadec-11-enoyl, n-C18:1) + Diphosphate in the cytosol. 2-acyl-glycerophospho-ethanolamine acyltransferase (n-C18:1), encoded by BFO_RS13100.
- 2-Acyl-sn-glycero-3-phosphoglycerol (n-C18:1) + ATP + Octadecenoate (n-C18:1) -> AMP + Phosphatidylglycerol (dioctadec-11-enoyl, n-C18:1) + Diphosphate in the cytosol. 2-acyl-glycerophospho-glycerol acyltransferase (n-C18:1), encoded by BFO_RS13100.
- 2-Acyl-sn-glycero-3-phosphoethanolamine (n-C14:1) + H2O -> Sn-Glycero-3-phosphoethanolamine + H+ + Tetradecenoate (n-C14:1) in the cytosol. Lysophospholipase L2 (2-acylglycerophosphoethanolamine, n-C14:1), no gene assigned.
- Sn-Glycero-3-phosphoethanolamine + H2O -> Ethanolamine + Glycerol 3-phosphate + H+ in the cytosol. Glycerophosphodiester phosphodiesterase (Glycerophosphoethanolamine) (EC 3.1.4.46), encoded by BFO_RS02450.
- 2-Acyl-sn-glycero-3-phosphoglycerol (n-C12:0) + H2O -> Dodecanoate (n-C12:0) + Glycerophosphoglycerol + H+ in the cytosol. Lysophospholipase L2 (2-acylglycerophosphoglycerol, n-C12:0), no gene assigned.
- Glycerophosphoglycerol + H2O -> Glycerol + Glycerol 3-phosphate + H+ in the cytosol. Glycerophosphodiester phosphodiesterase (Glycerophosphoglycerol) (EC 3.1.4.46), encoded by BFO_RS02450.
- 2-Acyl-sn-glycero-3-phosphoglycerol (n-C14:0) + H2O -> Glycerophosphoglycerol + H+ + Tetradecanoate (n-C14:0) in the cytosol. Lysophospholipase L2 (2-acylglycerophosphoglycerol, n-C14:0), no gene assigned.
- 2-Acyl-sn-glycero-3-phosphoethanolamine (n-C14:0) + ATP + Tetradecanoate (n-C14:0) -> AMP + Phosphatidylethanolamine (ditetradecanoyl, n-C14:0) + Diphosphate in the cytosol. 2-acyl-glycerophospho-ethanolamine acyltransferase (n-C14:0), encoded by BFO_RS13100.
- 2-Acyl-sn-glycero-3-phosphoglycerol (n-C14:0) + ATP + Tetradecanoate (n-C14:0) -> AMP + Phosphatidylglycerol (ditetradecanoyl, n-C14:0) + Diphosphate in the cytosol. 2-acyl-glycerophospho-glycerol acyltransferase (n-C14:0), encoded by BFO_RS13100.
- 2-Acyl-sn-glycero-3-phosphoglycerol (n-C14:1) + H2O -> Glycerophosphoglycerol + H+ + Tetradecenoate (n-C14:1) in the cytosol. Lysophospholipase L2 (2-acylglycerophosphoglycerol, n-C14:1), no gene assigned.
- 2-Acyl-sn-glycero-3-phosphoglycerol (n-C16:0) + H2O -> Glycerophosphoglycerol + H+ + Hexadecanoate (n-C16:0) in the cytosol. Lysophospholipase L2 (2-acylglycerophosphoglycerol, n-C16:0), no gene assigned.
- 2-Acyl-sn-glycero-3-phosphoglycerol (n-C16:1) + H2O -> Glycerophosphoglycerol + H+ + Hexadecenoate (n-C16:1) in the cytosol. Lysophospholipase L2 (2-acylglycerophosphoglycerol, n-C16:1), no gene assigned.
- 2-Acyl-sn-glycero-3-phosphoethanolamine (n-C16:1) + ATP + Hexadecenoate (n-C16:1) -> AMP + Phosphatidylethanolamine (dihexadec-9enoyl, n-C16:1) + Diphosphate in the cytosol. 2-acyl-glycerophospho-ethanolamine acyltransferase (n-C16:1), encoded by BFO_RS13100.
- 2-Acyl-sn-glycero-3-phosphoglycerol (n-C16:1) + ATP + Hexadecenoate (n-C16:1) -> AMP + Phosphatidylglycerol (dihexadec-9-enoyl, n-C16:1) + Diphosphate in the cytosol. 2-acyl-glycerophospho-glycerol acyltransferase (n-C16:1), encoded by BFO_RS13100.
- 2-Acyl-sn-glycero-3-phosphoglycerol (n-C18:0) + H2O -> Glycerophosphoglycerol + H+ + Octadecanoate (n-C18:0) in the cytosol. Lysophospholipase L2 (2-acylglycerophosphoglycerol, n-C18:0), no gene assigned.
- 2-Acyl-sn-glycero-3-phosphoglycerol (n-C18:1) + H2O -> Glycerophosphoglycerol + H+ + Octadecenoate (n-C18:1) in the cytosol. Lysophospholipase L2 (2-acylglycerophosphoglycerol, n-C18:1), no gene assigned.
- H2O + 1,2-ditetradecanoyl-sn-glycerol 3-phosphate -> 1,2-Diacyl-sn-glycerol (ditetradecanoyl, n-C14:0) + Phosphate in the periplasm. Phosphatidate phosphatase (periplasmic, n-C14:0), no gene assigned.
- H2O + 1,2-dihexadec-9-enoyl-sn-glycerol 3-phosphate -> 1,2-Diacyl-sn-glycerol (dihexadec-9-enoyl, n-C16:1) + Phosphate in the periplasm. Phosphatidate phosphatase (periplasmic, n-C16:1), no gene assigned.
- H2O + Phosphatidylglycerophosphate (didodecanoyl, n-C12:0) -> Phosphatidylglycerol (didodecanoyl, n-C12:0) + Phosphate in the periplasm. Phosphatidylglycerol phosphate phosphatase (periplasm, n-C14:0) (EC 3.1.3.27), no gene assigned.
- H2O + Phosphatidylglycerol (didodecanoyl, n-C12:0) -> 2-Acyl-sn-glycero-3-phosphoglycerol (n-C12:0) + Dodecanoate (n-C12:0) + H+ in the periplasm. Phospholipase A1 (phosphatidylglycerol, n-C12:0) (periplasm), encoded by BFO_RS09545.
- H2O + Phosphatidylglycerophosphate (ditetradecanoyl, n-C14:0) -> Phosphatidylglycerol (ditetradecanoyl, n-C14:0) + Phosphate in the periplasm. Phosphatidylglycerol phosphate phosphatase (periplasm, n-C14:0), no gene assigned.
- H2O + Phosphatidylglycerol (ditetradecanoyl, n-C14:0) -> 2-Acyl-sn-glycero-3-phosphoglycerol (n-C14:0) + H+ + Tetradecanoate (n-C14:0) in the periplasm. Phospholipase A1 (phosphatidylglycerol, n-C14:0) (periplasm), encoded by BFO_RS09545.
- H2O + Phosphatidylglycerophosphate (ditetradec-7-enoyl, n-C14:1) -> Phosphatidylglycerol (ditetradec-7-enoyl, n-C14:1) + Phosphate in the periplasm. Phosphatidylglycerol phosphate phosphatase (periplasm, n-C14:1), no gene assigned.
- H2O + Phosphatidylglycerol (ditetradec-7-enoyl, n-C14:1) -> 2-Acyl-sn-glycero-3-phosphoglycerol (n-C14:1) + H+ + Tetradecenoate (n-C14:1) in the periplasm. Phospholipase A1 (phosphatidylglycerol, n-C14:1) (periplasm), encoded by BFO_RS09545.
- H2O + Phosphatidylglycerophosphate (dihexadecanoyl, n-C16:0) -> Phosphatidylglycerol (dihexadecanoyl, n-C16:0) + Phosphate in the periplasm. Phosphatidylglycerol phosphate phosphatase (periplasm, n-C16:0) (EC 3.1.3.27), no gene assigned.
- H2O + Phosphatidylglycerol (dihexadecanoyl, n-C16:0) -> 2-Acyl-sn-glycero-3-phosphoglycerol (n-C16:0) + H+ + Hexadecanoate (n-C16:0) in the periplasm. Phospholipase A1 (phosphatidylglycerol, n-C16:0) (periplasm), encoded by BFO_RS09545.
- H2O + Phosphatidylglycerophosphate (dihexadec-9-enoyl, n-C16:1) -> Phosphatidylglycerol (dihexadec-9-enoyl, n-C16:1) + Phosphate in the periplasm. Phosphatidylglycerol phosphate phosphatase (periplasm, n-C16:1) (EC 3.1.3.27), no gene assigned.
- H2O + Phosphatidylglycerol (dihexadec-9-enoyl, n-C16:1) -> 2-Acyl-sn-glycero-3-phosphoglycerol (n-C16:1) + H+ + Hexadecenoate (n-C16:1) in the periplasm. Phospholipase A1 (phosphatidylglycerol, n-C16:1) (periplasm), encoded by BFO_RS09545.
- H2O + Phosphatidylglycerophosphate (dioctadecanoyl, n-C18:0) -> Phosphatidylglycerol (dioctadecanoyl, n-C18:0) + Phosphate in the periplasm. Phosphatidylglycerol phosphate phosphatase (periplasm, n-C18:0) (EC 3.1.3.27), no gene assigned.
- H2O + Phosphatidylglycerol (dioctadecanoyl, n-C18:0) -> 2-Acyl-sn-glycero-3-phosphoglycerol (n-C18:0) + H+ + Octadecanoate (n-C18:0) in the periplasm. Phospholipase A1 (phosphatidylglycerol, n-C18:0) (periplasm), encoded by BFO_RS09545.
- H2O + Phosphatidylglycerophosphate (dioctadec-11-enoyl, n-C18:1) -> Phosphatidylglycerol (dioctadec-11-enoyl, n-C18:1) + Phosphate in the periplasm. Phosphatidylglycerol phosphate phosphatase (periplasm, n-C18:1) (EC 3.1.3.27), no gene assigned.
- H2O + Phosphatidylglycerol (dioctadec-11-enoyl, n-C18:1) -> 2-Acyl-sn-glycero-3-phosphoglycerol (n-C18:1) + H+ + Octadecenoate (n-C18:1) in the periplasm. Phospholipase A1 (phosphatidylglycerol, n-C18:1) (periplasm), encoded by BFO_RS09545.
- H2O + 1,2-didodecanoyl-sn-glycerol 3-phosphate -> 2-dodecanoyl-sn-glycerol 3-phosphate + Dodecanoate (n-C12:0) in the periplasm. Phospholipase A1 (phosphatidate, n-C12:0) (periplasm) (EC 3.1.1.32), encoded by BFO_RS09545.
- H2O + 1,2-ditetradec-7-enoyl-sn-glycerol 3-phosphate -> 2-tetradec-7-enoyl-sn-glycerol 3-phosphate + Tetradecenoate (n-C14:1) in the periplasm. Phospholipase A1 (phosphatidate, n-C14:1) (periplasm) (EC 3.1.1.32), encoded by BFO_RS09545.
- H2O + 1,2-dihexadecanoyl-sn-glycerol 3-phosphate -> 2-hexadecanoyl-sn-glycerol 3-phosphate + Hexadecanoate (n-C16:0) in the periplasm. Phospholipase A1 (phosphatidate, n-C16:0) (periplasm) (EC 3.1.1.32), encoded by BFO_RS09545.
- H2O + 1,2-dioctadecanoyl-sn-glycerol 3-phosphate -> 2-octadecanoyl-sn-glycerol 3-phosphate + Octadecanoate (n-C18:0) in the periplasm. Phospholipase A1 (phosphatidate, n-C18:0) (periplasm) (EC 3.1.1.32), encoded by BFO_RS09545.
- H2O + 1,2-dioctadec-11-enoyl-sn-glycerol 3-phosphate -> 2-octadec-11-enoyl-sn-glycerol 3-phosphate + Octadecenoate (n-C18:1) in the periplasm. Phospholipase A1 (phosphatidate, n-C18:1) (periplasm), encoded by BFO_RS09545.
- H2O + Phosphatidylethanolamine (didodecanoyl, n-C12:0) -> 2-Acyl-sn-glycero-3-phosphoethanolamine (n-C12:0) + Dodecanoate (n-C12:0) + H+ in the periplasm. Phospholipase A1 (phosphatidylethanolamine, n-C12:0) (periplasm), encoded by BFO_RS09545.
- H2O + Phosphatidylethanolamine (ditetradecanoyl, n-C14:0) -> 2-Acyl-sn-glycero-3-phosphoethanolamine (n-C14:0) + H+ + Tetradecanoate (n-C14:0) in the periplasm. Phospholipase A1 (phosphatidylethanolamine, n-C14:0) (periplasm), encoded by BFO_RS09545.
- H2O + Phosphatidylethanolamine (ditetradec-7-enoyl, n-C14:1) -> 2-Acyl-sn-glycero-3-phosphoethanolamine (n-C14:1) + H+ + Tetradecenoate (n-C14:1) in the periplasm. Phospholipase A1 (phosphatidylethanolamine, n-C14:1) (periplasm), encoded by BFO_RS09545.
- H2O + Phosphatidylethanolamine (dihexadecanoyl, n-C16:0) -> 2-Acyl-sn-glycero-3-phosphoethanolamine (n-C16:0) + H+ + Hexadecanoate (n-C16:0) in the periplasm. Phospholipase A1 (phosphatidylethanolamine, n-C16:0) (periplasm) (EC 3.1.1.32), encoded by BFO_RS09545.
- H2O + Phosphatidylethanolamine (dihexadec-9enoyl, n-C16:1) -> 2-Acyl-sn-glycero-3-phosphoethanolamine (n-C16:1) + H+ + Hexadecenoate (n-C16:1) in the periplasm. Phospholipase A1 (phosphatidylethanolamine, n-C16:1) (periplasm), encoded by BFO_RS09545.
- H2O + Phosphatidylethanolamine (dioctadecanoyl, n-C18:0) -> 2-Acyl-sn-glycero-3-phosphoethanolamine (n-C18:0) + H+ + Octadecanoate (n-C18:0) in the periplasm. Phospholipase A1 (phosphatidylethanolamine, n-C18:0) (periplasm) (EC 3.1.1.32), encoded by BFO_RS09545.
- H2O + Phosphatidylethanolamine (dioctadec-11-enoyl, n-C18:1) -> 2-Acyl-sn-glycero-3-phosphoethanolamine (n-C18:1) + H+ + Octadecenoate (n-C18:1) in the periplasm. Phospholipase A1 (phosphatidylethanolamine, n-C18:1) (periplasm), encoded by BFO_RS09545.
- 5 H+ + 3 NADH + Sulfite -> 3 H2O + Hydrogen sulfide + 3 NAD+ in the cytosol. Sulfite reductase, no gene assigned.

Genes: BFO_RS13100, BFO_RS00035, BFO_RS12780, BFO_RS13875, BFO_RS02450, WP_080561854.1, BFO_RS09545, BFO_RS08285